AGORA2 Moraxella catarrhalis BC7, a genome-scale metabolic model of Moraxella catarrhalis BC7: subsystems with one or two reactions
Reactions are grouped by the subsystem they have in other AGORA2 strains.

Zeatin biosynthesis
- ATP + Dimethylallyl diphosphate + H+ <=> Isopentenyladenosine-5-triphosphate + Diphosphate in the cytoplasm. 2-Isopentenyl-diphosphate:ATP delta2-isopentenyltransferase, encoded by WP_036378225.1 or E9S_RS00560.
- ADP + Dimethylallyl diphosphate + H+ <=> Isopnetenyladenosine-5-diphosphate + Diphosphate in the cytoplasm. 2-Isopentenyl-diphosphate:ADP delta2-isopentenyltransferase, encoded by WP_036378225.1 or E9S_RS00560.

Xylene degradation
- 2-Methylbenzaldehyde + H2O + NADP+ <=> 2-Methylbenzoic acid + 2 H+ + NADPH in the cytoplasm. 2-Methylbenzaldehyde: NADP+ Oxidoreductase, encoded by WP_003669100.1.

Carbon fixation pathways in prokaryotes
- 3-hydroxypropanoyl-CoA(4-) <=> H2O + acryloyl-CoA(4-) in the cytoplasm. 3-Hydroxypropionyl-CoA hydro-lyase, encoded by E9S_RS06395 or E9S_RS09010 or WP_003669823.1.
- 3-hydroxypropanoyl-CoA(4-) + ADP + phosphate <=> 3-hydroxypropionate + ATP + CoA in the cytoplasm. 3-Hydroxypropionyl-CoA Synthatase, encoded by E9S_RS05440.

Plant polysaccharide degradation
- Apigenin 7-O-beta-D-glucoside + UDP-apiose <=> Apigenin 7-O-[beta-D-apiosyl-(1->2)-beta-D-glucoside] + H+ + UDP in the cytoplasm. UDP-apiose:apigenin 7-O-beta-D-glucoside 2-O-beta-D-apiofuranosyltransferase, encoded by E9S_RS08195.

Atrazine degradation
- Biuret + H2O <=> Allophanate + Ammonium in the cytoplasm. biuret amidohydrolase, encoded by E9S_RS01080 or WP_003657187.1.
- Biuret + H2O + H+ <=> CO2 + Ammonium + Urea in the cytoplasm. Biuret amidohydrolase, encoded by E9S_RS01080 or WP_003657187.1.

C5-branched dibasic acid metabolism
- (3S)-Citryl-CoA <=> Acetyl-CoA + H+ + Oxaloacetate in the cytoplasm. (3S)-citryl-CoA oxaloacetate-lyase (acetyl-CoA-forming), encoded by mltG or E9S_RS08540 or DQN50_RS01090.

Steroid metabolism
- 25(S)-trihydroxycoprostanoyl-CoA + NAD+ <=> 3a,7a-Dihydroxy-5b-24-oxocholestanoyl-CoA + H+ + NADH in the cytoplasm. 3alpha,7alpha,24-trihydroxy-5beta-cholestanoyl-CoA oxidoreductase (NAD), encoded by E9S_RS06395.

Benzoate degradation
- 2-Carboxy-2,5-dihydro-5-oxofuran-2-acetate + H+ => 5-Oxo-4,5-dihydrofuran-2-acetate + CO2 in the cytoplasm. 4-carboxymuconolactone decarboxylase (EC 4.1.1.44), encoded by E9S_RS06015 or E9S_RS02480 or WP_003669737.1.

Diphthamide synthesis
- ATP + Ammonium + Peptide diphthine <=> ADP + H+ + Peptide diphthamide + phosphate in the cytoplasm. Diphthine:ammonia ligase (ADP-forming), encoded by WP_003669375.1.

Squalene and cholesterol synthesis
- (R)-5-Diphosphomevalonate + ATP => ADP + CO2 + Isopentenyl diphosphate + phosphate in the cytoplasm. Diphosphomevalonate Decarboxylase, Cytosol, encoded by WP_003670375.1.
- Farnesyl diphosphate <=> alpha-Farnesene + Diphosphate in the cytoplasm. (2E,6E)-farnesyl-diphosphate diphosphate-lyase(alpha-farnesene-forming), encoded by E9S_RS03650 or WP_003664680.1.

tRNA Charging
- L-Glutamyl-tRNA(Glu) + H+ + NADPH => L-Glutamate 1-semialdehyde + NADP+ + tRNA (Glu) in the cytoplasm. glutamyl-tRNA reductase (EC 1.2.1.70), encoded by hemA or E9S_RS00745.
- ATP + L-glutamate + tRNA (Glu) => AMP + L-Glutamyl-tRNA(Glu) + Diphosphate in the cytoplasm. Glutamyl-tRNA synthetase (EC 6.1.1.17), encoded by E9S_RS05630.

Geraniol degradation
- H2O + NAD+ + trans-Citral <=> Geranic acid + 2 H+ + NADH in the cytoplasm. geranial:NAD+ oxidoreductase, encoded by E9S_RS08425 or asd.
- 3-Hydroxy-5-methylhex-4-enoyl-CoA + NAD+ <=> 5-Methyl-3-oxo-4-hexenoyl-CoA + H+ + NADH in the cytoplasm. 3-hydroxy-5-methylhex-4-enoyl-CoA:NAD+ oxidoreductase, encoded by E9S_RS06395.

Naphthalene degradation
- Pyruvate + Salicylaldehyde <=> H2O + trans-O-Hydroxybenzylidenepyruvate in the cytoplasm. (3E)-4-(2-hydroxyphenyl)-2-oxobut-3-enoate hydro-lyase, encoded by E9S_RS04765.
- 2-Methylnaphthalene + Fumarate => Naphthyl-2-methyl-succinic acid in the cytoplasm. Spore photoproduct lyase (EC 4.1.99.-), encoded by WP_003662261.1.

Biosynthesis of siderophore group nonribosomal peptides
- H2O + Isochorismate => 2,3-Dihydro-2,3-dihydroxybenzoate + Pyruvate in the cytoplasm. isochorismatase (EC 3.3.2.1), encoded by WP_003669147.1.

Ascorbate and aldarate metabolism
- L-gulono-1,4-lactone + H2O <=> L-gulonate + H+ in the cytoplasm. L-Gulono-1,4-lactone lactonohydrolase, encoded by WP_003657021.1.

Histone phosphorylation
- Protein serine <=> [Protein]-D-serine in the cytoplasm. [Protein]-L-serine epimerase, encoded by WP_003668727.1 or E9S_RS00730.
- ATP + Protein histidine => ADP + H+ + Protein N-pros-phosphohistidine in the cytoplasm. ATP:protein-L-histidine N(pi)-phosphotransferase, encoded by WP_003657742.1 or E9S_RS05460.

Nicotine degradation
- Methylitaconate <=> 2,3-Dimethylmaleate in the cytoplasm. Methylitaconate delta2-delta3-isomerase, encoded by DQN50_RS02325.

Limonene and pinene degradation
- cis-2-Methyl-5-isopropylhexa-2,5-dienal + H2O + NAD+ <=> cis-2-Methyl-5-isopropylhexa-2,5-dienoic acid + 2 H+ + NADH in the cytoplasm. cis-2-Methyl-5-isopropylhexa-2,5-dienal dehydrogenase, encoded by asd or E9S_RS08425.
- H2O + NAD+ + trans-2-Methyl-5-isopropylhexa-2,5-dienal <=> 2 H+ + NADH + trans-2-Methyl-5-isopropylhexa-2,5-dienoic acid in the cytoplasm. trans-2-Methyl-5-isopropylhexa-2,5-dienal dehydrogenase, encoded by asd or E9S_RS08425.

Nitrogen metabolism
- H2O + Nitric oxide + Oxidized azurin <=> 2 H+ + Nitrite + Reduced azurin in the cytoplasm. Reduced azurin oxygen oxidoreductase, encoded by E9S_RS06175.

Primary amine metabolism
- p-Hydroxyphenylethanolamine <=> (4-hydroxyphenyl)acetaldehyde + Ammonium in the cytoplasm. Octopamine hydro-lyase (deaminating), encoded by WP_003669089.1.

D-Arginine and D-ornithine metabolism
- Ornithine <=> D-ornithinium(1+) in the cytoplasm. Ornithine racemase, encoded by E9S_RS06395.

Cyanoamino acid metabolism
- (Z)-Phenylacetaldehyde oxime <=> Benzyl cyanide + H2O in the cytoplasm. (Z)-phenylacetaldehyde-oxime hydro-lyase, encoded by E9S_RS04175 or WP_003659886.1.

Oxidative phosphorylation
- H2O + Diphosphate => H+ + 2 phosphate in the cytoplasm. Inorganic Diphosphatase (EC 3.6.1.1), encoded by E9S_RS03655 or DQN50_RS05520.

Bile acid synthesis
- choloyl-CoA(4-) + H2O => Cholate + CoA + H+ in the cytoplasm. Palmitoyl Coenzyme A Hydrolase, encoded by E9S_RS05440.

Isoquinoline alkaloid biosynthesis
- 1,2-Dehydroreticulinium + NADPH <=> NADP+ + (R)-Reticuline in the cytoplasm. (R)-reticuline:NADP+ oxidoreductase, encoded by DQN50_RS06975.
- S-Adenosyl-L-methionine + Phospholipid olefinic fatty acid <=> S-Adenosyl-L-homocysteine + H+ + Phospholipid methylene fatty acid in the cytoplasm. S-Adenosyl-L-methionine:unsaturated-phospholipid methyltransferase, encoded by E9S_RS01955.

Starch and sucrose metabolism
- 2 Sucrose <=> 1F-beta-D-Fructosylsucrose + D-glucose in the cytoplasm. Sucrose:sucrose 1F-beta-D-fructosyltransferase, encoded by E9S_RS03665 or WP_003660136.1.

Selenoamino acid metabolism
- H2O + Se-Adenosylselenohomocysteine => Adenosine + Selenohomocysteine in the cytoplasm. Se-Adenosylselenohomocysteine Hydrolase (EC 3.3.1.1), encoded by WP_003669147.1.
- Selenophosphate + L-Seryl-tRNA(Sec) => H+ + phosphate + L-Selenocysteinyl-tRNA(Sec) in the cytoplasm. selenocysteine synthase (EC 2.9.1.1), encoded by WP_003669115.1.

Unassigned
- Isocitrate + NADP+ <=> oxalatosuccinate(3-) + H+ + NADPH in the cytoplasm. Isocitrate:NADP+ Oxidoreductase (Decarboxylating) Ec:1.1.1.42, encoded by E9S_RS03290.
- oxalatosuccinate(3-) + H+ => 2-Oxoglutarate + CO2 in the cytoplasm. Oxalosuccinate:NADP+ Oxidoreductase (Decarboxylating) Ec:1.1.1.42, encoded by E9S_RS03290.

Taurine and hypotaurine metabolism
- H2O + Hypotaurine + NAD+ <=> H+ + NADH + Taurine in the cytoplasm. Hypotaurine:NAD+ Oxidoreductase, encoded by WP_004462515.1.